Pantothenate and CoA biosynthesis in Streptococcus thermophilus JIM 8232
Subsystem of Path2Models BMID000000142727, a genome-scale metabolic model of Streptococcus thermophilus JIM 8232. It holds 15 reactions and 16 genes.
The model assigns no subsystems; reactions are grouped by the KEGG pathway of their KEGG reaction, so a group may be only a fragment of its pathway. Arrows are two-way because the pipeline did not curate directions.

1. pyruvate:pyruvate acetaldehydetransferase (decarboxylating), EC 2.2.1.6, 4.1.3.18
   H(+) + 2 pyruvate <-> CO(2) + 2-acetyllactate  (intracellular)
   Genes: STH8232_1123 or STH8232_2156 or STH8232_2157

2. 2,3-Dihydroxy-3-methylbutanoate:NADP+ oxidoreductase (isomerizing), EC 1.1.1.86
   H(+) + 2-acetyllactate + NADPH <-> NADP(+) + 2,3-dihydroxy-3-methylbutanoate  (intracellular)
   Genes: STH8232_2154

3. 2,3-Dihydroxy-3-methylbutanoate hydro-lyase, EC 4.2.1.9
   2,3-dihydroxy-3-methylbutanoate <-> H2O + 3-methyl-2-oxobutanoate  (intracellular)
   Genes: STH8232_1847 or STH8232_2158

4. L-Valine:2-oxoglutarate aminotransferase, EC 2.6.1.42, 2.6.1.6
   3-methyl-2-oxobutanoate + L-glutamate <-> L-valine zwitterion + 2-oxoglutarate  (intracellular)
   Genes: STH8232_0775 or STH8232_1880

5. (R)-Pantoate:NADP+ 2-oxidoreductase, EC 1.1.1.169
   H(+) + NADPH + 2-dehydropantoate <-> NADP(+) + (R)-pantoate  (intracellular)
   Genes: STH8232_0135

6. N-[(R)-4'-Phosphopantothenoyl]-L-cysteine carboxy-lyase, EC 4.1.1.36
   H(+) + N-[(R)-4-phosphonatopantothenoyl]-L-cysteinate <-> CO(2) + D-pantetheine 4'-phosphate  (intracellular)
   Genes: STH8232_0972

7. ATP:pantothenate 4'-phosphotransferase, EC 2.7.1.33, 2.7.1.34
   H(+) + D-pantetheine 4'-phosphate + ADP <-> pantetheine + ATP  (intracellular)
   Genes: STH8232_0996

8. ATP:pantetheine-4'-phosphate adenylyltransferase, EC 2.7.7.3
   H(+) + ATP + D-pantetheine 4'-phosphate <-> diphosphate(3-) + 3'-dephospho-CoA(2-)  (intracellular)
   Genes: STH8232_1899

9. ATP:dephospho-CoA 3'-phosphotransferase, EC 2.7.1.24
   H(+) + CoA + ADP <-> ATP + 3'-dephospho-CoA(2-)  (intracellular)
   Genes: STH8232_0813

10. Dephospho-CoA nucleotidohydrolase, EC 3.6.1.9
   H2O + 3'-dephospho-CoA(2-) <-> 2 H(+) + AMP + D-pantetheine 4'-phosphate  (intracellular)
   Genes: STH8232_1899

11. (R)-4'-Phosphopantothenate:L-cysteine ligase, EC 6.3.2.5
   H(+) + diphosphate(3-) + AMP + N-[(R)-4-phosphonatopantothenoyl]-L-cysteinate <-> ATP + (R)-4'-phosphopantothenate + L-cysteine zwitterion  (intracellular)
   Genes: STH8232_0973

12. (R)-4'-Phosphopantothenate:L-cysteine ligase, EC 6.3.2.5
   (R)-4'-phosphopantothenate + L-cysteine zwitterion + CTP(3-) <-> H(+) + diphosphate(3-) + CMP + N-[(R)-4-phosphonatopantothenoyl]-L-cysteinate  (intracellular)
   Genes: STH8232_0973

13. ATP:pantothenate 4'-phosphotransferase, EC 2.7.1.33
   H(+) + N-[(R)-4-phosphonatopantothenoyl]-L-cysteinate + ADP <-> ATP + N-[(R)-pantothenoyl]-L-cysteinate  (intracellular)
   Genes: STH8232_0996

14. ATP:pantothenate 4'-phosphotransferase, EC 2.7.1.33
   H(+) + (R)-4'-phosphopantothenate + ADP <-> ATP + (R)-pantothenate  (intracellular)
   Genes: STH8232_0996

15. CoA:apo-[acyl-carrier-protein] pantetheinephosphotransferase, EC 2.7.8.-, 2.7.8.7
   CoA + apo-[acyl-carrier protein] <-> adenosine 3',5'-bisphosphate + holo-[acyl-carrier protein]  (intracellular)
   Genes: STH8232_1992 or STH8232_0146